Biosynthesis of cofactors - Metabacillus sp. B2-18 (part 2 of 2)
KEGG pathway mebz01240
Organism: Metabacillus sp. B2-18 (Prokaryotes > Bacteria > Bacilli > Metabacillus)
The steps and any description are KEGG's general ones. This genome's genes are matched to them by orthology.

[Cobalamin biosynthesis, anaerobic, uroporphyrinogen III => sirohydrochlorin => cobyrinate a,c-diamide (module M00924, partly present)]
Step 3: Sirohydrochlorin => Cobalt-sirohydrochlorin. Sirohydrochlorin + Cobalt ion <=> Cobalt-sirohydrochlorin + 2 H+ (R05807, EC 4.99.1.3). Catalysed by sirohydrochlorin cobaltochelatase: LPC09_11450.
Step 4: Cobalt-sirohydrochlorin => Cobalt-factor III. Cobalt-sirohydrochlorin + S-Adenosyl-L-methionine <=> Cobalt-factor III + S-Adenosyl-L-homocysteine (R05808, EC 2.1.1.151). Catalysed by precorrin-2/cobalt-factor-2 C20-methyltransferase: cobI (LPC09_11475).
Step 5: Cobalt-factor III => Cobalt-precorrin 4. S-Adenosyl-L-methionine + Cobalt-factor III + Reduced acceptor <=> S-Adenosyl-L-homocysteine + Cobalt-precorrin 4 + Acceptor (R11580, EC 2.1.1.272). Catalysed by cobalt-factor III methyltransferase: cobJ (LPC09_11445).
Step 6: Cobalt-precorrin 4 => Cobalt-precorrin 5A. Cobalt-precorrin 4 + S-Adenosyl-L-methionine <=> Cobalt-precorrin 5A + S-Adenosyl-L-homocysteine (R05810, EC 2.1.1.271). Catalysed by precorrin-4/cobalt-precorrin-4 C11-methyltransferase: cobM (LPC09_11480).
Step 7: Cobalt-precorrin 5A => Cobalt-precorrin 5B. Cobalt-precorrin 5A + H2O <=> Cobalt-precorrin 5B + Acetaldehyde (R07772, EC 3.7.1.12). Catalysed by cobalt-precorrin 5A hydrolase: LPC09_11485.
Step 8: Cobalt-precorrin 5B => Cobalt-precorrin 6. Cobalt-precorrin 5B + S-Adenosyl-L-methionine <=> Cobalt-precorrin 6 + S-Adenosyl-L-homocysteine (R07773, EC 2.1.1.195). Catalysed by cobalt-precorrin-5B (C1)-methyltransferase: LPC09_11465.
Step 9: Cobalt-precorrin 6 => Cobalt-dihydro-precorrin 6. Cobalt-precorrin 6 + NADH + H+ <=> Cobalt-dihydro-precorrin 6 + NAD+ (R05812, EC 1.3.1.106). Catalysed by precorrin-6A/cobalt-precorrin-6A reductase: cobK (LPC09_11455).
Step 10: Cobalt-dihydro-precorrin 6 => Cobalt-precorrin 7. Cobalt-dihydro-precorrin 6 + S-Adenosyl-L-methionine <=> Cobalt-precorrin 7 + S-Adenosyl-L-homocysteine + CO2 (R07774, EC 2.1.1.196). Catalysed by precorrin-6B C5,15-methyltransferase / cobalt-precorrin-6B C5,C15-methyltransferase: cbiE (LPC09_11470).
Step 11: Cobalt-precorrin 7 => Cobalt-precorrin 8. Cobalt-precorrin 7 + S-Adenosyl-L-methionine <=> Cobalt-precorrin 8 + S-Adenosyl-L-homocysteine (R07775, EC 2.1.1.289). Catalysed by precorrin-6B C5,15-methyltransferase / cobalt-precorrin-6B C5,C15-methyltransferase: cbiE.
Step 12: Cobalt-precorrin 8 <=> Cobyrinate (R05814, EC 5.4.99.60). Catalysed by precorrin-8X/cobalt-precorrin-8 methylmutase: LPC09_11460.
Step 13: Cobyrinate => Cob(II)yrinate a,c diamide. Cobyrinate + 2 L-Glutamine + 2 ATP + 2 H2O <=> Cob(II)yrinate a,c diamide + 2 L-Glutamate + 2 ADP + 2 Orthophosphate (R05815, EC 6.3.5.11). Catalysed by cobyrinic acid a,c-diamide synthase: LPC09_11490.

[Heme biosynthesis, plants and bacteria, glutamate => heme (module M00121, partly present)]
Step 1: L-Glutamate => L-Glutamyl-tRNA(Glu). tRNA(Glu) + L-Glutamate + ATP <=> L-Glutamyl-tRNA(Glu) + Diphosphate + AMP (R05578, EC 6.1.1.24). Catalysed by nondiscriminating glutamyl-tRNA synthetase: gltX (LPC09_00605).
Step 2: L-Glutamyl-tRNA(Glu) => (S)-4-Amino-5-oxopentanoate. Reaction R04109 (hemA), as in step 1 of module M00926.
Step 3: (S)-4-Amino-5-oxopentanoate => 5-Aminolevulinate. Reaction R02272 (LPC09_02960, hemL), as in step 2 of module M00926.
Step 4: 5-Aminolevulinate => Porphobilinogen. Reaction R00036 (hemB), as in step 3 of module M00926.
Step 5: Porphobilinogen => Hydroxymethylbilane. Reaction R00084 (hemC), as in step 4 of module M00926.
Step 6: Hydroxymethylbilane => Uroporphyrinogen III. Reaction R03165 (LPC09_18430, LPC09_24940, cobA), as in step 5 of module M00926.
Step 7: Uroporphyrinogen III => Coproporphyrinogen III. Reaction R03197 (hemE), as in step 6 of module M00926.
Step 8: Coproporphyrinogen III => Protoporphyrinogen IX. Coproporphyrinogen III + 2 S-Adenosyl-L-methionine <=> Protoporphyrinogen IX + 2 CO2 + 2 L-Methionine + 2 5'-Deoxyadenosine (R06895, EC 1.3.98.3). Catalysed by oxygen-independent coproporphyrinogen III oxidase: LPC09_03765, hemW (LPC09_17785).
Step 9: Protoporphyrinogen IX => Protoporphyrin. Protoporphyrinogen IX + 3 Oxygen <=> Protoporphyrin + 3 Hydrogen peroxide (R03222, EC 1.3.3.4). Catalysed by protoporphyrinogen/coproporphyrinogen III oxidase: LPC09_19810.
Step 10: Protoporphyrin => Heme. Protoporphyrin + Fe2+ <=> Heme + 2 H+ (R00310, EC 4.98.1.1). Catalysed by protoporphyrin/coproporphyrin ferrochelatase: hemH.

[Cobalamin biosynthesis, cobyrinate a,c-diamide => cobalamin (module M00122, partly present)]
Step 1: Cob(II)yrinate a,c diamide => Adenosyl cobyrinate a,c diamide. 2 ATP + 2 Cob(II)yrinate a,c diamide + [Reduced NADPH---hemoprotein reductase] <=> 2 Triphosphate + 2 Adenosyl cobyrinate a,c diamide + [Oxidized NADPH---hemoprotein reductase] (R12184, EC 2.5.1.17). Catalysed by cob(I)alamin adenosyltransferase: LPC09_16375; cob(I)alamin adenosyltransferase: cobO (LPC09_11515).
Step 2: Adenosyl cobyrinate a,c diamide => Adenosyl cobyrinate hexaamide. Adenosyl cobyrinate a,c diamide + 4 L-Glutamine + 4 ATP + 4 H2O <=> Adenosyl cobyrinate hexaamide + 4 L-Glutamate + 4 Orthophosphate + 4 ADP (R05225, EC 6.3.5.10). Catalysed by adenosylcobyric acid synthase: LPC09_11495.
Step 3: Adenosyl cobyrinate hexaamide => Adenosyl cobinamide. ATP + Adenosyl cobyrinate hexaamide + (R)-1-Aminopropan-2-ol <=> ADP + Orthophosphate + Adenosyl cobinamide (R07302, EC 6.3.1.10). Catalysed by adenosylcobinamide-phosphate synthase: cbiB (LPC09_11545).
Step 4: Adenosyl cobinamide => Adenosyl cobinamide phosphate. Adenosyl cobinamide + ATP <=> Adenosyl cobinamide phosphate + ADP (R05221, EC 2.7.1.156). Catalysed by adenosylcobinamide kinase / adenosylcobinamide-phosphate guanylyltransferase: cobU (LPC09_11525). Alternatively: Adenosyl cobinamide + GTP <=> Adenosyl cobinamide phosphate + GDP (R06558, EC 2.7.1.156). Catalysed by adenosylcobinamide kinase / adenosylcobinamide-phosphate guanylyltransferase: cobU.
- Alternative to steps 3-4: Adenosyl cobyrinate hexaamide => Adenosyl cobinamide phosphate. Adenosyl cobyrinate hexaamide + D-1-Aminopropan-2-ol O-phosphate + ATP <=> Adenosyl cobinamide phosphate + ADP + Orthophosphate (R06529, EC 6.3.1.10). Catalysed by adenosylcobinamide-phosphate synthase: cbiB.
Step 5: Adenosyl cobinamide phosphate => Adenosine-GDP-cobinamide. Adenosyl cobinamide phosphate + GTP <=> Adenosine-GDP-cobinamide + Diphosphate (R05222, EC 2.7.7.62). Catalysed by adenosylcobinamide kinase / adenosylcobinamide-phosphate guanylyltransferase: cobU.
Step 6: New starting compound: Dimethylbenzimidazole => N1-(5-Phospho-alpha-D-ribosyl)-5,6-dimethylbenzimidazole. Nicotinate D-ribonucleotide + Dimethylbenzimidazole <=> Nicotinate + N1-(5-Phospho-alpha-D-ribosyl)-5,6-dimethylbenzimidazole + H+ (R04148, EC 2.4.2.21). Catalysed by nicotinate-nucleotide--dimethylbenzimidazole phosphoribosyltransferase: cobT (LPC09_11500).
Step 7: N1-(5-Phospho-alpha-D-ribosyl)-5,6-dimethylbenzimidazole => alpha-Ribazole. Reaction R04594. No gene is listed for this step.
Step 8: Adenosine-GDP-cobinamide + alpha-Ribazole => Cobamide coenzyme. Cobamide coenzyme + GMP <=> Adenosine-GDP-cobinamide + alpha-Ribazole (R05223, EC 2.7.8.26). Catalysed by adenosylcobinamide-GDP ribazoletransferase: cobS (LPC09_11530).

[Pimeloyl-ACP biosynthesis, BioC-BioH pathway, malonyl-ACP => pimeloyl-ACP (module M00572, partly present)]
Step 1: Malonyl-[acyl-carrier protein] => Malonyl-[acp] methyl ester. Reaction R09543. No gene is listed for this step.
Step 2: Malonyl-[acp] methyl ester => 3-Ketoglutaryl-[acp] methyl ester. Malonyl-[acp] methyl ester + Malonyl-[acyl-carrier protein] <=> 3-Ketoglutaryl-[acp] methyl ester + CO2 + Acyl-carrier protein (R10115, EC 2.3.1.179). Catalysed by 3-oxoacyl-[acyl-carrier-protein] synthase II: fabF (LPC09_04765), fabF (LPC09_14550).
Step 3: 3-Ketoglutaryl-[acp] methyl ester => 3-Hydroxyglutaryl-[acp] methyl ester. 3-Ketoglutaryl-[acp] methyl ester + NADPH + H+ <=> 3-Hydroxyglutaryl-[acp] methyl ester + NADP+ (R10116, EC 1.1.1.100). Catalysed by 3-oxoacyl-[acyl-carrier protein] reductase: LPC09_08170, LPC09_08240, fabG (LPC09_09525), LPC09_10035, fabG (LPC09_14595), LPC09_18915.
Step 4: 3-Hydroxyglutaryl-[acp] methyl ester => Enoylglutaryl-[acp] methyl ester. 3-Hydroxyglutaryl-[acp] methyl ester <=> Enoylglutaryl-[acp] methyl ester + H2O (R10117, EC 4.2.1.59). Catalysed by 3-hydroxyacyl-[acyl-carrier-protein] dehydratase: fabZ (LPC09_14380), fabZ (LPC09_24070).
Step 5: Enoylglutaryl-[acp] methyl ester => Glutaryl-[acp] methyl ester. Enoylglutaryl-[acp] methyl ester + NADPH + H+ <=> Glutaryl-[acp] methyl ester + NADP+ (R10118, EC 1.3.1.10). Catalysed by enoyl-[acyl-carrier protein] reductase I: fabI (LPC09_04965).
Step 6: Glutaryl-[acp] methyl ester => 3-Ketopimeloyl-[acp] methyl ester. Glutaryl-[acp] methyl ester + Malonyl-[acyl-carrier protein] <=> 3-Ketopimeloyl-[acp] methyl ester + CO2 + Acyl-carrier protein (R10119, EC 2.3.1.179). Catalysed by 3-oxoacyl-[acyl-carrier-protein] synthase II: fabF.
Step 7: 3-Ketopimeloyl-[acp] methyl ester => 3-Hydroxypimeloyl-[acp] methyl ester. 3-Ketopimeloyl-[acp] methyl ester + NADPH + H+ <=> 3-Hydroxypimeloyl-[acp] methyl ester + NADP+ (R10120, EC 1.1.1.100). Catalysed by 3-oxoacyl-[acyl-carrier protein] reductase: LPC09_08170, LPC09_08240, fabG, LPC09_10035, LPC09_18915.
Step 8: 3-Hydroxypimeloyl-[acp] methyl ester => Enoylpimeloyl-[acp] methyl ester. 3-Hydroxypimeloyl-[acp] methyl ester <=> Enoylpimeloyl-[acp] methyl ester + H2O (R10121, EC 4.2.1.59). Catalysed by 3-hydroxyacyl-[acyl-carrier-protein] dehydratase: fabZ.
Step 9: Enoylpimeloyl-[acp] methyl ester => Pimeloyl-[acyl-carrier protein] methyl ester. Enoylpimeloyl-[acp] methyl ester + NADPH + H+ <=> Pimeloyl-[acyl-carrier protein] methyl ester + NADP+ (R10122, EC 1.3.1.10). Catalysed by enoyl-[acyl-carrier protein] reductase I: fabI.
Step 10: Pimeloyl-[acyl-carrier protein] methyl ester => Pimeloyl-[acyl-carrier protein]. Reaction R09725. No gene is listed for this step.

[Cobalamin biosynthesis, aerobic, uroporphyrinogen III => precorrin 2 => cobyrinate a,c-diamide (module M00925, partly present)]
Step 1: Uroporphyrinogen III => Precorrin 2. Reaction R03194 (cobA), as in step 6 of module M00846.
Step 2: Precorrin 2 => Precorrin 3A. S-Adenosyl-L-methionine + Precorrin 2 <=> S-Adenosyl-L-homocysteine + Precorrin 3A + H+ (R03948, EC 2.1.1.130). Catalysed by precorrin-2/cobalt-factor-2 C20-methyltransferase: cobI.
Step 3: Precorrin 3A => Precorrin 3B. Reaction R05217. No gene is listed for this step.
Step 4: Precorrin 3B => Precorrin 4. Reaction R05180. No gene is listed for this step.
Step 5: Precorrin 4 => Precorrin 5. S-Adenosyl-L-methionine + Precorrin 4 <=> S-Adenosyl-L-homocysteine + Precorrin 5 (R05181, EC 2.1.1.133). Catalysed by precorrin-4/cobalt-precorrin-4 C11-methyltransferase: cobM.
Step 6: Precorrin 5 => Precorrin 6X. Reaction R05219. No gene is listed for this step.
Step 7: Precorrin 6X => Precorrin 6Y. Precorrin 6Y + NADP+ <=> Precorrin 6X + NADPH + H+ (R05150, EC 1.3.1.54). Catalysed by precorrin-6A/cobalt-precorrin-6A reductase: cobK.
Step 8: Precorrin 6Y => Precorrin 8X. 2 S-Adenosyl-L-methionine + Precorrin 6Y <=> 2 S-Adenosyl-L-homocysteine + Precorrin 8X + CO2 (R05149, EC 2.1.1.132). Catalysed by precorrin-6B C5,15-methyltransferase / cobalt-precorrin-6B C5,C15-methyltransferase: cbiE.
Step 9: Precorrin 8X <=> Hydrogenobyrinate (R05177, EC 5.4.99.61). Catalysed by precorrin-8X/cobalt-precorrin-8 methylmutase: LPC09_11460.
Step 10: Hydrogenobyrinate => Hydrogenobyrinate a,c diamide. Hydrogenobyrinate + 2 L-Glutamine + 2 ATP + 2 H2O <=> Hydrogenobyrinate a,c diamide + 2 Orthophosphate + 2 L-Glutamate + 2 ADP (R05224, EC 6.3.5.9). Catalysed by cobyrinic acid a,c-diamide synthase: LPC09_11490.
Step 11: Hydrogenobyrinate a,c diamide => Cob(II)yrinate a,c diamide. Reaction R05227. No gene is listed for this step.

[De novo pyrimidine biosynthesis, glutamine (+ PRPP) => UMP (module M00051, partly present)]
Step 1: L-Glutamine => Carbamoyl phosphate. 2 ATP + L-Glutamine + HCO3- + H2O <=> 2 ADP + Orthophosphate + L-Glutamate + Carbamoyl phosphate (R00575, EC 6.3.5.5). Catalysed by carbamoyl-phosphate synthase large subunit: LPC09_04700, carB (LPC09_09310); carbamoyl-phosphate synthase small subunit: LPC09_04695, LPC09_09305.
Step 2: Carbamoyl phosphate => N-Carbamoyl-L-aspartate. Carbamoyl phosphate + L-Aspartate <=> Orthophosphate + N-Carbamoyl-L-aspartate (R01397, EC 2.1.3.2). Catalysed by aspartate carbamoyltransferase catalytic subunit: LPC09_09295.
Step 3: N-Carbamoyl-L-aspartate => (S)-Dihydroorotate. (S)-Dihydroorotate + H2O <=> N-Carbamoyl-L-aspartate (R01993, EC 3.5.2.3). Catalysed by dihydroorotase: LPC09_09300.
Step 4: (S)-Dihydroorotate => Orotate. (S)-Dihydroorotate + NAD+ <=> Orotate + H+ + NADH (R01869, EC 1.3.1.14). Catalysed by dihydroorotate dehydrogenase electron transfer subunit: LPC09_09315; dihydroorotate dehydrogenase (NAD+) catalytic subunit: LPC09_09320.
Step 5: Orotate + 5-Phospho-alpha-D-ribose 1-diphosphate => Orotidine 5'-phosphate. Orotidine 5'-phosphate + Diphosphate <=> Orotate + 5-Phospho-alpha-D-ribose 1-diphosphate (R01870, EC 2.4.2.10). Catalysed by orotate phosphoribosyltransferase: pyrE (LPC09_09330).
Step 6: Orotidine 5'-phosphate => UMP. Orotidine 5'-phosphate <=> UMP + CO2 (R00965, EC 4.1.1.23). Catalysed by orotidine-5'-phosphate decarboxylase: pyrF (LPC09_09325).

[Further reactions]
- 2-Methoxy-6-all-trans-polyprenyl-1,4-benzoquinol => 5-Methoxy-2-methyl-3-(all-trans-polyprenyl)benzene-1,4-diol. S-Adenosyl-L-methionine + 2-Methoxy-6-all-trans-polyprenyl-1,4-benzoquinol <=> S-Adenosyl-L-homocysteine + 5-Methoxy-2-methyl-3-(all-trans-polyprenyl)benzene-1,4-diol (R09737, EC 2.1.1.201). Catalysed by demethylmenaquinone methyltransferase / 2-methoxy-6-polyprenyl-1,4-benzoquinol methylase: LPC09_16095.
- D-Fructose 6-phosphate => D-Mannose 6-phosphate. D-Mannose 6-phosphate <=> D-Fructose 6-phosphate (R00772, EC 5.3.1.8). Catalysed by mannose-6-phosphate isomerase: manA (LPC09_05530), manA (LPC09_21975).
- D-Glucose 1-phosphate => UDP-glucose. UTP + D-Glucose 1-phosphate <=> Diphosphate + UDP-glucose (R00289, EC 2.7.7.9). Catalysed by UTP--glucose-1-phosphate uridylyltransferase: galU (LPC09_17245), galU (LPC09_23335).
- UDP-glucose => UDP-glucuronate. UDP-glucose + H2O + 2 NAD+ <=> UDP-glucuronate + 2 NADH + 2 H+ (R00286, EC 1.1.1.22). Catalysed by UDPglucose 6-dehydrogenase: LPC09_23330.
- 2-Oxo-3-hydroxy-4-phosphobutanoate <=> O-Phospho-4-hydroxy-L-threonine. O-Phospho-4-hydroxy-L-threonine + 2-Oxoglutarate <=> 2-Oxo-3-hydroxy-4-phosphobutanoate + L-Glutamate (R05085, EC 2.6.1.52). Catalysed by phosphoserine aminotransferase: serC (LPC09_03870).
- Thiamin monophosphate => Thiamine. Thiamin monophosphate + H2O <=> Thiamine + Orthophosphate (R02135, EC 3.1.3.1). Catalysed by alkaline phosphatase: LPC09_26835.
- Thiamine => Thiamin diphosphate. ATP + Thiamine <=> AMP + Thiamin diphosphate (R00619, EC 2.7.6.2). Catalysed by thiamine pyrophosphokinase: LPC09_09470.
- Dethiobiotin => Biotin. Dethiobiotin + Sulfur donor + 2 S-Adenosyl-L-methionine + 2 e- + 2 H+ <=> Biotin + 2 L-Methionine + 2 5'-Deoxyadenosine (R01078, EC 2.8.1.6). Catalysed by biotin synthase: bioB (LPC09_15400).
- (2R)-O-Phospho-3-sulfolactate => (2R)-3-Sulfolactate. (2R)-O-Phospho-3-sulfolactate + H2O <=> (2R)-3-Sulfolactate + Orthophosphate (R05789, EC 3.1.3.71). Catalysed by 2-phosphosulfolactate phosphatase: LPC09_08230.
- 3-Aminopropanal => beta-Alanine. 3-Aminopropanal + NAD+ + H2O <=> beta-Alanine + NADH + H+ (R00904, EC 1.2.1.3). Catalysed by aldehyde dehydrogenase (NAD+): LPC09_11215, LPC09_21425.
- [Lipoyl-carrier protein E2]-N6-octanoyl-L-lysine => Enzyme N6-(dihydrolipoyl)lysine. [Lipoyl-carrier protein E2]-N6-octanoyl-L-lysine + [Fe-S] cluster scaffold protein carrying a [4Fe-4S]2+ cluster + 2 S-Adenosyl-L-methionine + 2 Reduced [2Fe-2S] ferredoxin + 8 H+ <=> Enzyme N6-(dihydrolipoyl)lysine + [Fe-S] cluster scaffold protein + 2 Hydrogen sulfide + 4 Fe2+ + 2 L-Methionine + 2 5'-Deoxyadenosine + 2 Oxidized [2Fe-2S] ferredoxin (R12423, EC 2.8.1.8). Catalysed by lipoyl synthase: lipA.
- D-Ribose 5-phosphate + D-Glyceraldehyde 3-phosphate + L-Glutamine => Pyridoxal phosphate. D-Ribose 5-phosphate + D-Glyceraldehyde 3-phosphate + L-Glutamine <=> Pyridoxal phosphate + L-Glutamate + 3 H2O + Orthophosphate (R10089, EC 4.3.3.6). Catalysed by pyridoxal 5'-phosphate synthase pdxS subunit: pdxS (LPC09_00085); pyridoxal 5'-phosphate synthase pdxT subunit: pdxT (LPC09_00090).
- 4-Amino-4-deoxychorismate => 4-Aminobenzoate. 4-Amino-4-deoxychorismate <=> 4-Aminobenzoate + Pyruvate (R05553, EC 4.1.3.38). Catalysed by 4-amino-4-deoxychorismate lyase: pabC (LPC09_00445).
- Phylloquinone => Phylloquinol. Phylloquinone + NADH + H+ <=> Phylloquinol + NAD+ (R03816, EC 1.6.5.2). Catalysed by NAD(P)H dehydrogenase (quinone): LPC09_03350; NAD(P)H dehydrogenase (quinone): wrbA (LPC09_13230), wrbA (LPC09_13490); NAD(P)H dehydrogenase (quinone): LPC09_05230.
- Heme => Heme O. Heme + H2O + trans,trans-Farnesyl diphosphate <=> Heme O + Diphosphate (R07411, EC 2.5.1.141). Catalysed by heme o synthase: cyoE (LPC09_08935), cyoE (LPC09_25370).
- Heme O => Heme A. Heme O + H2O + 2 Acceptor <=> Heme A + 2 Reduced acceptor (R07412, EC 1.17.99.9). Catalysed by heme a synthase: LPC09_08930, LPC09_26120.
- GTP => 7,8-Dihydroneopterin 3'-triphosphate. GTP + H2O <=> 7,8-Dihydroneopterin 3'-triphosphate + Formate (R00424, EC 3.5.4.16). Catalysed by GTP cyclohydrolase IA: folE; GTP cyclohydrolase IB: folE2.
- 7,8-Dihydroneopterin 3'-triphosphate => 6-Pyruvoyltetrahydropterin. 7,8-Dihydroneopterin 3'-triphosphate <=> 6-Pyruvoyltetrahydropterin + Triphosphate (R04286, EC 4.2.3.12). Catalysed by 6-pyruvoyltetrahydropterin/6-carboxytetrahydropterin synthase: queD (LPC09_07990).
- 4-Methyl-5-(2-phosphooxyethyl)thiazole + 4-Amino-5-hydroxymethyl-2-methylpyrimidine diphosphate => Thiamin monophosphate. 4-Amino-5-hydroxymethyl-2-methylpyrimidine diphosphate + 4-Methyl-5-(2-phosphooxyethyl)thiazole <=> Diphosphate + Thiamin monophosphate (R03223, EC 2.5.1.3). Catalysed by thiamine-phosphate pyrophosphorylase: thiE.
- Menaquinone => Menaquinol. Menaquinone + H+ + NADH <=> Menaquinol + NAD+ (R02964, EC 1.6.5.2). Catalysed by NAD(P)H dehydrogenase (quinone): LPC09_03350; NAD(P)H dehydrogenase (quinone): wrbA; NAD(P)H dehydrogenase (quinone): LPC09_05230.
- NAD+ => NADP+. ATP + NAD+ <=> ADP + NADP+ (R00104, EC 2.7.1.23). Catalysed by NAD+ kinase: LPC09_04900, LPC09_18995.
- Dihydrofolate <=> Folate. Dihydrofolate + NAD+ <=> Folate + NADH + H+ (R02235, EC 1.5.1.3). Catalysed by dihydrofolate reductase: LPC09_15515.
- Folate => Tetrahydrofolate. Tetrahydrofolate + 2 NAD+ <=> Folate + 2 NADH + 2 H+ (R00937, EC 1.5.1.3). Catalysed by dihydrofolate reductase: LPC09_15515.
- Tetrahydrofolate <=> THF-L-glutamate. ATP + Tetrahydrofolate + L-Glutamate <=> ADP + Orthophosphate + THF-L-glutamate (R00942, EC 6.3.2.17). Catalysed by dihydrofolate synthase / folylpolyglutamate synthase: LPC09_18395.
- Folate => Tetrahydrofolate. Tetrahydrofolate + 2 NADP+ <=> Folate + 2 NADPH + 2 H+ (R00940, EC 1.5.1.3). Catalysed by dihydrofolate reductase: LPC09_15515.
- Dihydrofolate <=> Folate. Dihydrofolate + NADP+ <=> Folate + NADPH + H+ (R02236, EC 1.5.1.3). Catalysed by dihydrofolate reductase: LPC09_15515.
- Thiamine => 5-(2-Hydroxyethyl)-4-methylthiazole + 4-Amino-5-hydroxymethyl-2-methylpyrimidine. Thiamine + H2O <=> 4-Amino-5-hydroxymethyl-2-methylpyrimidine + 5-(2-Hydroxyethyl)-4-methylthiazole + H+ (R02133, EC 3.5.99.2). Catalysed by thiaminase (transcriptional activator TenA): tenA (LPC09_07530).
- 4-Amino-5-hydroxymethyl-2-methylpyrimidine => 4-Amino-2-methyl-5-(phosphooxymethyl)pyrimidine. ATP + 4-Amino-5-hydroxymethyl-2-methylpyrimidine <=> ADP + 4-Amino-2-methyl-5-(phosphooxymethyl)pyrimidine (R03471, EC 2.7.1.49). Catalysed by hydroxymethylpyrimidine/phosphomethylpyrimidine kinase: thiD.
- Enzyme N6-(dihydrolipoyl)lysine <=> Enzyme N6-(lipoyl)lysine. Enzyme N6-(dihydrolipoyl)lysine + NAD+ <=> Enzyme N6-(lipoyl)lysine + NADH + H+ (R07618, EC 1.8.1.4). Catalysed by dihydrolipoyl dehydrogenase: lpdA (LPC09_08800), lpdA (LPC09_16855).
- L-Methionine => S-Adenosyl-L-methionine. Orthophosphate + Diphosphate + S-Adenosyl-L-methionine <=> ATP + L-Methionine + H2O (R00177, EC 2.5.1.6). Catalysed by S-adenosylmethionine synthetase: metK (LPC09_19430).
- Nicotinate => Nicotinate D-ribonucleotide. Nicotinate D-ribonucleotide + Diphosphate + ADP + Orthophosphate <=> Nicotinate + 5-Phospho-alpha-D-ribose 1-diphosphate + ATP + H2O + H+ (R01724, EC 6.3.4.21). Catalysed by nicotinate phosphoribosyltransferase: LPC09_10630.
- Cob(I)alamin => Cobamide coenzyme. ATP + Cob(I)alamin <=> Triphosphate + Cobamide coenzyme (R01492, EC 2.5.1.17). Catalysed by cob(I)alamin adenosyltransferase: LPC09_16375; cob(I)alamin adenosyltransferase: cobO.
- L-Cysteine => [Enzyme]-S-sulfanylcysteine. [Enzyme]-cysteine + L-Cysteine <=> [Enzyme]-S-sulfanylcysteine + L-Alanine (R07460, EC 2.8.1.7). Catalysed by cysteine desulfurase: LPC09_18015, LPC09_18205, LPC09_19025.
- Reduced FMN => Dimethylbenzimidazole. Reduced FMN + Oxygen <=> Dimethylbenzimidazole + D-Erythrose 4-phosphate + H2O (R09083, EC 1.13.11.79). Catalysed by 5,6-dimethylbenzimidazole synthase: bluB (LPC09_11555).
- Octanoic acid => [Lipoyl-carrier protein E2]-N6-octanoyl-L-lysine. ATP + Octanoic acid + Lipoyl-carrier protein E2 <=> [Lipoyl-carrier protein E2]-N6-octanoyl-L-lysine + AMP + Diphosphate (R12429, EC 6.3.1.20). Catalysed by lipoate---protein ligase: LPC09_12835.
- 7,8-Dihydrobiopterin => Tetrahydrobiopterin. Tetrahydrobiopterin + NADP+ <=> 7,8-Dihydrobiopterin + NADPH + H+ (R11765, EC 1.5.1.3). Catalysed by dihydrofolate reductase: LPC09_15515.
- THF-polyglutamate <=> THF-polyglutamate. ATP + THF-polyglutamate(n) + L-Glutamate <=> ADP + Orthophosphate + THF-polyglutamate(n+1) (R04241, EC 6.3.2.17). Catalysed by dihydrofolate synthase / folylpolyglutamate synthase: LPC09_18395.

[Modules complete in this genome]
- Riboflavin biosynthesis, plants and bacteria, GTP => riboflavin/FMN/FAD (M00125)
- Tetrahydrofolate biosynthesis, GTP => THF (M00126)
- Adenine ribonucleotide biosynthesis, IMP => ADP,ATP (M00049)
- Pyrimidine ribonucleotide biosynthesis, UMP => UDP/UTP,CDP/CTP (M00052)
- C1-unit interconversion, prokaryotes (M00140)
- NAD biosynthesis, aspartate => quinolinate => NAD (M00115)
- Menaquinone biosynthesis, chorismate (+ polyprenyl-PP) => menaquinol (M00116)
- Pantothenate biosynthesis, valine/L-aspartate => pantothenate (M00119)
- Coenzyme A biosynthesis, pantothenate => CoA (M00120)
- Siroheme biosynthesis, glutamyl-tRNA => siroheme (M00846)
- Lipoic acid biosynthesis, animals and bacteria, octanoyl-ACP => dihydrolipoyl-H => dihydrolipoyl-E2 (M00883)
- Molybdenum cofactor biosynthesis, GTP => molybdenum cofactor (M00880)
- Heme biosynthesis, bacteria, glutamyl-tRNA => coproporphyrin III => heme (M00926)
- Pyridoxal phosphate biosynthesis, R5P + glyceraldehyde-3P + glutamine => pyridoxal-P (M00916)
- Thiamine biosynthesis, prokaryotes, AIR (+ DXP/glycine) => TMP/TPP (M00895)
